One subsystem of AGORA2 Acinetobacter baumannii MSP4 16, a genome-scale metabolic model of Acinetobacter baumannii MSP4 16, version 2.01: 13 reactions and 12 genes.

- D-ribulose 5-phosphate(2-) => 3,4-dihydroxy-2-butanone 4-phosphate + Formate + H+ in the cytosol. 3,4-Dihydroxy-2-butanone-4-phosphate synthase (EC 4.1.99.12), encoded by 1278070.3."1195_6.peg or 1278070.3.3000_6".peg. MetaNetX MNXR26412.
- 4-(1-D-Ribitylamino)-5-aminouracil + 3,4-dihydroxy-2-butanone 4-phosphate => 6,7-Dimethyl-8-(1-D-ribityl)lumazine + 2 H2O + phosphate in the cytosol. riboflavin synthase (EC 2.5.1.9), encoded by 1278070.3.1194_8.peg. MetaNetX MNXR82301.
- 2 6,7-Dimethyl-8-(1-D-ribityl)lumazine => 4-(1-D-Ribitylamino)-5-aminouracil + Riboflavin in the cytosol. riboflavin synthase (EC 2.5.1.9), encoded by 1278070.3.494_10.peg. MetaNetX MNXR84099.
- ATP + Riboflavin => ADP + FMN + H+ in the cytosol. Riboflavin Kinase (EC 2.7.1.26), encoded by 1278070.3.2365_17_19.peg. KEGG R00549; MetaNetX MNXR103429.
- ATP + FMN + H+ => FAD + Diphosphate in the cytosol. FMN Adenylyltransferase (EC 2.7.7.2), encoded by 1278070.3.2365_17_19.peg. Rhea 17240; KEGG R00161; MetaNetX MNXR95501.
- FMN + H+ + NADH => Reduced FMN + NAD+ in the cytosol. FMN reductase (EC 1.5.1.29), encoded by G347_RS25670. MetaNetX MNXR69003.
- 2,5-Diamino-6-(ribosylamino)-4-(3H)-pyrimidinone 5-phosphate + H2O + H+ => 5-Amino-6-(5-phosphoribosylamino)uracil + Ammonium in the cytosol. diaminohydroxyphosphoribosylaminopryrimidine deaminase (25drapp) (EC 3.5.4.26), encoded by 1278070.3.492_2_5.peg.
- 5-Amino-6-(5-phosphoribosylamino)uracil + H+ + NADPH => 5-Amino-6-(5-phosphoribitylamino)uracil + NADP+ in the cytosol. 5-amino-6-(5-phosphoribosylamino)uracil reductase (EC 1.1.1.193), encoded by 1278070.3.492_2_5.peg. MetaNetX MNXR745.
- 5-Amino-6-(5-phosphoribitylamino)uracil + H2O => 4-(1-D-Ribitylamino)-5-aminouracil + phosphate in the cytosol. pyrimidine phosphatase (EC 3.1.3.-), no gene assigned. MetaNetX MNXR4352.
- GTP + 3 H2O => 2,5-Diamino-6-hydroxy-4-(5-phosphoribosylamino)-pyrimidine + Formate + 2 H+ + Diphosphate in the cytosol. GTP cyclohydrolase II (EC 3.5.4.25), encoded by 1278070.3."1195_6.peg or 1278070.3.3634".peg. MetaNetX MNXR2835.
- 2,5-Diamino-6-hydroxy-4-(5-phosphoribosylamino)-pyrimidine + H2O + H+ => 5-Amino-6-(5-phosphoribosylamino)uracil + Ammonium in the cytosol. diaminohydroxyphosphoribosylaminopyrimidine deaminase (EC 3.5.4.26), encoded by G347_RS21850 and G347_RS21850. MetaNetX MNXR82287.
- ATP + GTP => AMP + Guanosine 3-diphosphate 5-triphosphate + H+ in the cytosol. GTP diphosphokinase (EC 2.7.6.5), encoded by G347_RS21450 or G347_RS32790. MetaNetX MNXR69192.
- H2O + NMN => phosphate + N-Ribosylnicotinamide in the cytosol. 5-Nucleotidase (dTMP) (EC 3.1.3.35, 3.1.3.5, 3.1.3.89), encoded by G347_RS29470. MetaNetX MNXR15016.

Subsystem: Vitamin B2 metabolism